One subsystem of Micromonas_commoda_SEED_model (dengxiao01/model_contorl), a genome-scale metabolic model of Micromonas commoda: 10 reactions and 7 genes.
The model file names no subsystems; reactions are grouped by the subsystem or pathway that their identifiers have in BiGG, VMH, KEGG or MetaCyc, so a group may be only a fragment of its pathway.

- ATP + PRPP => PPi + H+ + Phosphoribosyl-ATP in the stroma_0. 1 5 phospho D ribosyl ATP diphosphate phospho alpha D ribosyl transferase d0 (EC 2.4.2.17), encoded by 54948.
- H2O + Phosphoribosyl-ATP => PPi + 2 H+ + Phosphoribosyl-AMP in the stroma_0. Phosphoribosyl-ATP pyrophosphohydrolase (EC 3.6.1.31), encoded by 84451.
- H2O + Phosphoribosyl-AMP <=> phosphoribosylformiminoaicar-phosphate in the stroma_0. 1-(5-phospho-D-ribosyl)-AMP 1,6-hydrolase (EC 3.5.4.19), encoded by 84451.
- H+ + phosphoribosylformiminoaicar-phosphate <=> phosphoribulosylformimino-AICAR-phosphate in the stroma_0. N 5 Phospho D ribosylformimino 5 amino 1 5 phospho D ribosyl 4 imidazolecarboxamide ketol isomerase d0 (EC 5.3.1.16), encoded by 56350.
- L-Glutamine + phosphoribulosylformimino-AICAR-phosphate => L-Glutamate + 2 H+ + D-erythro-imidazol-glycerol-phosphate + AICAR in the stroma_0. Imidazole-glycerol-3-phosphate synthase (EC 2.4.2.-, 4.1.3.-, 4.3.2.10), encoded by 87151 or 87151.
- 2-Oxoglutarate + L-histidinol-phosphate <=> L-Glutamate + imidazole acetol-phosphate in the stroma_0. 5-Amino-2-oxopentanoate:2-oxoglutarate aminotransferase (EC 2.6.1.9), encoded by 107360.
- D-erythro-imidazol-glycerol-phosphate => H2O + imidazole acetol-phosphate in the stroma_0. D-erythro-1-(Imidazol-4-yl)glycerol 3-phosphate hydro-lyase (EC 4.2.1.19), encoded by unknown gene.
- H2O + L-histidinol-phosphate <=> Phosphate + L-Histidinol in the stroma_0. L histidinol phosphate phosphatase d0 (EC 3.1.3.15), encoded by 108257.
- NAD + L-Histidinol <=> NADH + H+ + L-Histidinal in the stroma_0. L-Histidinol:NAD+ oxidoreductase (EC 1.1.1.23), encoded by 89073.
- H2O + NAD + L-Histidinal <=> NADH + 2 H+ + L-Histidine in the stroma_0. L-Histidinal:NAD+ oxidoreductase (EC 1.1.1.23), encoded by 89073.

Subsystem: Histidine metabolism